# Bacterial chemotaxis - Cellulomonas sp. ES6
KEGG pathway cele02030
Organism: Cellulomonas sp. ES6 (Prokaryotes > Bacteria > Actinomycetota > Cellulomonas)
Projected from a reference pathway through KEGG orthologs, so not all of it need apply to this organism.
Only part of this genome's gene assignments is listed here.
Class: Cellular Processes > Cell motility

## Interactions and regulation (reference wiring, genes placed by orthology)
  P9841_13640 [mcp] activates P9841_07825 [cheW].
  Maltose activates P9841_17865 [malE].
  D-Ribose activates P9841_02225 [rbsB]/P9841_07345 [rbsB]/P9841_07610 [rbsB].

## Genes
  fliG (P9841_07980): flagellar motor switch protein FliG [K02410]
  fliN (P9841_07885): flagellar motor switch protein FliN [K02417]
  P9841_13640: methyl-accepting chemotaxis protein [K03406]
  P9841_07825: chemotaxis protein CheW [K03408]
  P9841_17865: maltose/maltodextrin transport system substrate-binding protein [K10108]
  P9841_02225: ribose transport system substrate-binding protein [K10439]
  P9841_07345: ribose transport system substrate-binding protein [K10439]
  P9841_07610: ribose transport system substrate-binding protein [K10439]
